AGORA 1.03 Rothia mucilaginosa DY-18: Folate metabolism
Organism: Rothia mucilaginosa DY-18
29 reactions and 19 genes.

- chorismate + L-glutamine => 4-amino-4-deoxychorismate + L-glutamate(1-) in the cytosol. 4-amino-4-deoxychorismate synthase (EC 2.6.1.85), encoded by 680646.3.peg.1690 or 680646.3.peg.63.
- 4-amino-4-deoxychorismate => 4-Aminobenzoate + proton + pyruvate in the cytosol. 4-aminobenzoate synthase (EC 4.1.3.38), encoded by 680646.3.peg.1690 or 680646.3.peg.63.
- 2-Amino-4-hydroxy-6-hydroxymethyl-7,8-dihydropteridine + 4-Aminobenzoate => Dihydropteroate + Water in the cytosol. dihydropteroate synthase, encoded by g.2950.peg.855.
- ATP + Dihydropteroate + L-glutamate(1-) => ADP + 7,8-Dihydrofolate + proton + hydrogenphosphate in the cytosol. dihydrofolate synthase (EC 6.3.2.12, 6.3.2.17), encoded by 680646.3.peg.768.
- 7,8-Dihydrofolate + Nicotinamide adenine dinucleotide phosphate <=> Folate + Nicotinamide adenine dinucleotide phosphate - reduced in the cytosol. dihydrofolate reductase, encoded by g.2950.peg.668.
- 7,8-Dihydrofolate + proton + Nicotinamide adenine dinucleotide phosphate - reduced <=> Nicotinamide adenine dinucleotide phosphate + 5,6,7,8-Tetrahydrofolate in the cytosol. Dihydrofolate Reductase (EC 1.5.1.3), encoded by 680646.3.peg.352.
- ATP + 4 L-glutamate(1-) + 5,6,7,8-Tetrahydrofolate => pentaglutamyl folate (THF) + ADP + 3 Water + proton + hydrogenphosphate in the cytosol. Folylpolyglutamate Synthetase, encoded by 680646.3.peg.768.
- ATP + L-glutamate(1-) + 5,6,7,8-Tetrahydrofolate => ADP + proton + hydrogenphosphate + Tetrahydrofolyl-[Glu](2) in the cytosol. TetrahydrofolateL-glutamate gamma-ligase (ADP-forming) (EC 6.3.2.17), encoded by g.2950.peg.1390 and g.2950.peg.1390.
- ATP + Formate + 5,6,7,8-Tetrahydrofolate => 10-Formyltetrahydrofolate + ADP + hydrogenphosphate in the cytosol. Formate-Tetrahydrofolate Ligase, encoded by g.2950.peg.1609.
- 10-Formyltetrahydrofolate + ATP + 4 L-glutamate(1-) => 10-formyltetrahydrofolate-[Glu](5) + ADP + 3 Water + proton + hydrogenphosphate in the cytosol. Folylpolyglutamate Synthetase (10Fthf), encoded by g.2950.peg.1390 and g.2950.peg.1390.
- Water + 5,10-Methenyltetrahydrofolate <=> 10-Formyltetrahydrofolate + proton in the cytosol. Methenyltetrahydrofolate Cyclohydrolase (EC 1.5.1.15, 3.5.4.9), encoded by g.2950.peg.1609 or (g.2950.peg.846 and g.2950.peg.846).
- 5-Formiminotetrahydrofolate + L-glutamate(1-) <=> N-Formimidoyl-L-glutamate + proton + 5,6,7,8-Tetrahydrofolate in the cytosol. Glutamate formiminotransferase (EC 2.1.2.5) @ Glutamate formyltransferase, encoded by g.2950.peg.1402.
- Glycine + Nicotinamide adenine dinucleotide + 5,6,7,8-Tetrahydrofolate => carbon dioxide + 5,10-Methylenetetrahydrofolate + Nicotinamide adenine dinucleotide - reduced + Ammonium in the cytosol. Glycine Cleavage System (EC 1.4.4.2, 1.8.1.4, 2.1.2.10), encoded by g.2950.peg.838.
- 5-Methyltetrahydrofolate + Nicotinamide adenine dinucleotide phosphate <=> 2 proton + 5,10-Methylenetetrahydrofolate + Nicotinamide adenine dinucleotide phosphate - reduced in the cytosol. methylenetetrahydrofolate reductase NADPH2, encoded by g.2950.peg.276.
- 5,10-Methylenetetrahydrofolate + Nicotinamide adenine dinucleotide phosphate <=> 5,10-Methenyltetrahydrofolate + Nicotinamide adenine dinucleotide phosphate - reduced in the cytosol. Methylenetetrahydrofolate Dehydrogenase (NADP) (EC 1.5.1.5), encoded by g.2950.peg.846 and g.2950.peg.846.
- 5-formyltetrahydrofolate(2-) + proton <=> Water + 5,10-Methenyltetrahydrofolate in the cytosol. aminomethyltransferase, encoded by g.2950.peg.838.
- 5,10-Methylenetetrahydrofolate + Nicotinamide adenine dinucleotide <=> 5,10-Methenyltetrahydrofolate + Nicotinamide adenine dinucleotide - reduced in the cytosol. Methylenetetrahydrofolate Dehydrogenase (NAD) (EC 1.5.1.15), no gene assigned.
- 5-Methyltetrahydrofolate + Nicotinamide adenine dinucleotide <=> 2 proton + 5,10-Methylenetetrahydrofolate + Nicotinamide adenine dinucleotide - reduced in the cytosol. 5-Methyltetrahydrofolate:NAD+ Oxidoreductase / Ec:1.5.1.20, encoded by g.2950.peg.276.
- 4-Aminobenzoate + 6-hydroxymethyl-dihydropterin pyrophosphate => Dihydropteroate + Diphosphate in the cytosol. dihydropteroate synthase (EC 2.5.1.15), encoded by 680646.3.peg.131.
- 2-Amino-4-hydroxy-6-hydroxymethyl-7,8-dihydropteridine diphosphate + 4-Aminobenzoate => Dihydropteroate + Diphosphate in the cytosol. dihydropteroate synthase (EC 2.5.1.15), encoded by g.2950.peg.855.
- Dihydroneopterin => 2-Amino-4-hydroxy-6-hydroxymethyl-7,8-dihydropteridine + glycolaldehyde in the cytosol. dihydroneopterin aldolase, encoded by g.2950.peg.1.
- 2-Amino-4-hydroxy-6-hydroxymethyl-7,8-dihydropteridine + ATP => 2-Amino-4-hydroxy-6-hydroxymethyl-7,8-dihydropteridine diphosphate + AMP + proton in the cytosol. 2-amino-4-hydroxy-6-hydroxymethyldihydropteridine diphosphokinase, encoded by g.2950.peg.361.
- Dihydroneopterin => 6-hydroxymethyl dihydropterin + glycolaldehyde in the cytosol. dihydroneopterin aldolase, encoded by 680646.3.peg.132.
- 6-hydroxymethyl dihydropterin + ATP => 6-hydroxymethyl-dihydropterin pyrophosphate + AMP + proton in the cytosol. 6-hydroxymethyl-dihydropterin pyrophosphokinase (EC 2.7.6.3), encoded by 680646.3.peg.133.
- 5-formyltetrahydrofolate(2-) + ATP => ADP + 5,10-Methenyltetrahydrofolate + hydrogenphosphate in the cytosol. 5-Formethyltetrahydrofolate Cyclo-Ligase (EC 6.3.3.2), encoded by g.2950.peg.1673.
- GTP + Water => Formamidopyrimidine nucleoside triphosphate in the cytosol. GTP 7, 8-8, 9-Dihydrolase (EC 3.5.4.16), encoded by g.2950.peg.322.
- Formamidopyrimidine nucleoside triphosphate + Water => 2,5-Diaminopyrimidine nucleoside triphosphate + Formate + proton in the cytosol. Formamidopyrimidine Nucleoside Triphosphate 7, 8-8, 9-Dihydrolase (EC 3.5.4.16), encoded by g.2950.peg.322.
- 2,5-Diaminopyrimidine nucleoside triphosphate => 2,5-Diamino-6-(5-triphosphoryl-3,4-trihydroxy-2-oxopentyl)- amino-4-oxopyrimidine in the cytosol. GTP 7, 8-8, 9-Dihydrolase (EC 3.5.4.16), encoded by g.2950.peg.322.
- 7,8-dihydroneopterin 3-triphosphate(4-) + Water => 2,5-Diamino-6-(5-triphosphoryl-3,4-trihydroxy-2-oxopentyl)- amino-4-oxopyrimidine in the cytosol. 2-Amino-4-Hydroxy-6- (Erythro-1, 2, 3-Trihydroxypropyl) Dihydropteridine Triphosphate 7, 8-8, 9-Dihydrolase (EC 3.5.4.16), encoded by g.2950.peg.322.

Genes: 680646.3.peg.1690, 680646.3.peg.63, g.2950.peg.668, 680646.3.peg.352, 680646.3.peg.768, g.2950.peg.1, 680646.3.peg.132, g.2950.peg.855, 680646.3.peg.131, g.2950.peg.838, g.2950.peg.1390, g.2950.peg.1673, g.2950.peg.1609, g.2950.peg.1402, g.2950.peg.361, 680646.3.peg.133, g.2950.peg.276, g.2950.peg.846, g.2950.peg.322